De Novo Triacylglycerol Biosynthesis TG(a-21:0/a-17:0/i-20:0) (SMP0110547, PW111590)

Organism: Bos taurus
Category: Metabolite Pathway / Metabolic
Propagated by homology from SMP0038324

Summary
A triglyceride (TG, triacylglycerol, TAG, or triacylglyceride) is an ester derived from glycerol and three fatty acids. Triglycerides are the main constituents of body fat in humans and other animals, as well as vegetable fat. They are also present in the blood to enable the bidirectional transference of adipose fat and blood glucose from the liver, and are a major component of human skin oils (Wikipedia). De novo biosynthesis of triglycerides is also known as the phosphatidic acid pathway, and it is mainly associated with the liver and adipose tissue. All membrane-localized enzymes are coloured dark green in the image. First, dihydroxyacetone phosphate (or glycerone phosphate) from glycolysis is used by the cytosolic enzyme glycerol-3-phosphate dehydrogenase [NAD(+)] to synthesize sn-glycerol 3-phosphate. Second, the mitochondrial outer membrane enzyme glycerol-3-phosphate acyltransferase esterifies an acyl-group to the sn-1 position of sn-glycerol 3-phosphate to form 1-acyl-sn-glycerol 3-phosphate (lysophosphatidic acid or LPA). The next three steps are localized to the endoplasmic reticulum membrane. The enzyme 1-acyl-sn-glycerol-3-phosphate acyltransferase converts LPA into phosphatidic acid (1,2-diacyl-sn-glycerol 3-phosphate) by esterifying an acyl-group to the sn-2 position of the glycerol backbone. Next, magnesium-dependent phosphatidate phosphatase catalyzes the conversion of phosphatidic acid into diacylglycerol. Last, the enzyme diacylglycerol O-acyltransferase synthesizes triacylglycerol from diacylglycerol and a fatty acyl-CoA.

Proteins
Glycerol-3-phosphate dehydrogenase [NAD(+)], cytoplasmic (GPD1, Q5EA88); Dihydroxyacetone phosphate acyltransferase (GNPAT, A4IF87); Lipin 1 (LPIN1, E1BPE8); Diacylglycerol O-acyltransferase 1 (DGAT1, Q8MK44); 1-acyl-sn-glycerol-3-phosphate acyltransferase alpha (AGPAT1, Q95JH2)

Metabolites
Anteisoheneicosanoyl-CoA; Anteisoheptadecanoyl-CoA; Coenzyme A; DG(a-21:0/a-17:0/0:0); Dihydroxyacetone phosphate; Glycerol 3-phosphate; Hydrogen Ion; Isoeicosanoyl-CoA; LPA(a-21:0/0:0); NAD; NADH; PA(a-21:0/a-17:0); Phosphate; TG(a-21:0/a-17:0/i-20:0); Water

Steps
1. NADH + Dihydroxyacetone phosphate + Hydrogen Ion => NAD + Glycerol 3-phosphate; enzyme: Glycerol-3-phosphate dehydrogenase [NAD(+)], cytoplasmic (GPD1)
2. Anteisoheneicosanoyl-CoA + Glycerol 3-phosphate => Coenzyme A + LPA(a-21:0/0:0); enzyme: Dihydroxyacetone phosphate acyltransferase (GNPAT)
3. Transport: LPA(a-21:0/0:0) [Mitochondrial Outer Membrane] => LPA(a-21:0/0:0) [Endoplasmic Reticulum Membrane]
4. Anteisoheptadecanoyl-CoA + LPA(a-21:0/0:0) => Coenzyme A + PA(a-21:0/a-17:0); enzyme: 1-acyl-sn-glycerol-3-phosphate acyltransferase alpha (AGPAT1)
5. Water + PA(a-21:0/a-17:0) => DG(a-21:0/a-17:0/0:0) + Phosphate; enzyme: Lipin 1 (LPIN1)
6. DG(a-21:0/a-17:0/0:0) + Isoeicosanoyl-CoA => Coenzyme A + TG(a-21:0/a-17:0/i-20:0); enzyme: Diacylglycerol O-acyltransferase 1 (DGAT1)

Linked pathways
Glycolysis via Dihydroxyacetone phosphate

References
PMID 8944226, PMID 16305752, PMID 11860120, PMID 19393038, PMID 11827942, PMID 12077321